Model Exported from COBRA Toolbox (emilpaulitz/PCM): MetaCyc:serotonin and melatonin biosynthesis II
Organism: Arabidopsis thaliana
7 reactions and 2 genes.

- L-Tryptophan [chloroplast] => Melatonin biosynthesis ex-/import constraint [chloroplast] + L-Tryptophan [cytosol]. transport of tryptophan, no gene assigned.
- Melatonin biosynthesis ex-/import constraint [chloroplast] + Serotonin [cytosol] => Serotonin [chloroplast]. transport of serotonin, no gene assigned.
- [FA0705] CoA 2:0 [Acetyl coenzyme A] + Serotonin => CoA + N-Acetylserotonin in the chloroplast. acetyl-CoA:aralkylamine N-acetyltransferase (EC 2.3.1.87), encoded by NSI [At1g32070] or AT1G26220 [At1g26220]. Rhea 25217, 25218; KEGG R02911; MetaNetX MNXR146465. Imported from aragem model, gpr from Uniprot
- N-Acetylserotonin [chloroplast] => Melatonin precursor export pseudo metabolite [chloroplast] + N-Acetylserotonin [cytosol]. transport of N-Acetylserotonin, no gene assigned.
- Melatonin biosynthesis ex-/import constraint [chloroplast] + 5-Methoxytryptamine [cytosol] => 5-Methoxytryptamine [chloroplast]. transport of 5-methoxytryptamine, no gene assigned.
- [FA0705] CoA 2:0 [Acetyl coenzyme A] + 5-Methoxytryptamine => CoA + Melatonin in the chloroplast. SNAT reaction producing melatonin, encoded by NSI [At1g32070].
- Melatonin [chloroplast] => Melatonin precursor export pseudo metabolite [chloroplast] + Melatonin [cytosol]. transport of melatonin, no gene assigned.

Genes: NSI, AT1G26220